G_Selenoamino acid metabolism in an organism or community that the file does not name
Subsystem of H. lacustris strain nies (asaldivar93/haematococcus_lacustris), a genome-scale metabolic model of an organism or community that the file does not name. It holds 5 reactions and 3 genes.

1. O-Acetylhomoserine succinate-lyase (adding cysteine), cytosol, EC 2.5.1.48
   O-Acetyl-L-homoserine + Selenocysteine → Acetate + Selenocystathionine  (cytoplasm)
   Genes: GFH29450.1

2. O3-Acetyl-L-serine acetate-lyase (adding hydrogen sulfide), chloroplast, EC 2.5.1.47
   O-Acetyl-L-serine + Selenide ⇌ Acetate + 2 H+ + Selenocysteine  (chloroplast)
   Genes: GFH16927.1

3. O3-Acetyl-L-serine acetate-lyase (adding hydrogen sulfide), mitochondria, EC 2.5.1.47
   O-Acetyl-L-serine + Selenide ⇌ Acetate + 2 H+ + Selenocysteine  (mitochondrion)
   Genes: GFH22408.1

4. O-Phosphorylhomoserine succinate-lyase (adding cysteine), cytosol, EC 2.5.1
   H+ + O-Phospho-L-homoserine + Selenocysteine → Phosphate + Selenocystathionine  (cytoplasm)
   Genes: GFH29450.1

5. O-Succinyl-L-homoserine succinate-lyase (adding cysteine), cytosol, EC 2.5.1.48
   Selenocysteine + O-Succinyl-L-homoserine → Selenocystathionine + Succinate  (cytoplasm)
   Genes: GFH29450.1

Genes: GFH29450.1, GFH16927.1, GFH22408.1